Gut microbiome atlas model msp_0195: Pentose phosphate pathway
Organism: Desulfovibrio piger (metagenomic species pangenome msp_0195)
17 reactions.
The model file names no subsystems; reactions are grouped by the subsystem or pathway that their identifiers have in BiGG, VMH, KEGG or MetaCyc, so a group may be only a fragment of its pathway.

1. ATP:D-ribose 5-phosphotransferase (rxn00772), EC 2.7.1.15
   ATP + D-Ribose → ADP + ribose-5-phosphate  (cytosol)

2. ATP:D-ribose-5-phosphate pyrophosphotransferase (rxn00770), EC 2.7.6.1
   ATP + ribose-5-phosphate → AMP + PRPP  (cytosol)

3. ATP:ribose-1,5-bisphosphate phosphotransferase (rxn04651), EC 2.7.4.23
   ATP + Ribose 1,5-bisphosphate ⇌ ADP + PRPP  (cytosol)

4. D-Ribose-5-phosphate ketol-isomerase (rxn00777), EC 5.3.1.6
   ribose-5-phosphate ⇌ D-Ribulose5-phosphate  (cytosol)

5. D-Ribulose-5-phosphate 3-epimerase (rxn01116), EC 5.1.3.1
   D-Ribulose5-phosphate ⇌ D-Xylulose5-phosphate  (cytosol)

6. D-Ribose 1,5-phosphomutase (rxn00778), EC 5.4.2.2, 5.4.2.7
   Ribose 1-phosphate ⇌ ribose-5-phosphate  (cytosol)

7. 2-Deoxy-D-ribose-5-phosphate acetaldehyde-lyase (rxn00784), EC 4.1.2.4
   deoxyribose-5-phosphate ⇌ Acetaldehyde + Glyceraldehyde3-phosphate  (cytosol)

8. Sedoheptulose-7-phosphate:D-glyceraldehyde-3-phosphate (rxn01200), EC 2.2.1.1
   Glyceraldehyde3-phosphate + Sedoheptulose7-phosphate → ribose-5-phosphate + D-Xylulose5-phosphate  (cytosol)

9. 2-dehydro-3-deoxy-D-gluconate-6-phosphate (rxn03884), EC 4.1.2.14
   2-Keto-3-deoxy-6-phosphogluconate ⇌ Pyruvate + Glyceraldehyde3-phosphate  (cytosol)

10. beta-D-Glucose:NAD+ 1-oxoreductase (rxn01108), EC 1.1.1.47
   NAD + beta-D-Glucose ⇌ NADH + H+ + Gluconolactone  (cytosol)

11. beta-D-Glucose:NADP+ 1-oxoreductase (rxn01109), EC 1.1.1.47
   NADP + beta-D-Glucose ⇌ NADPH + H+ + Gluconolactone  (cytosol)

12. ATP:2-dehydro-3-deoxy-D-gluconate 6-phosphotransferase (rxn01123), EC 2.7.1.45
   ATP + 2-keto-3-deoxygluconate → ADP + 2-Keto-3-deoxy-6-phosphogluconate  (cytosol)

13. D-gluconate:NADP+ oxidoreductase (rxn01277), EC 1.1.1.215
   NADPH + H+ + 2-Dehydro-D-gluconate → NADP + GLCN  (cytosol)

14. 6-Phospho-D-glucono-1,5-lactone lactonohydrolase (rxn01476), EC 3.1.1.31
   H2O + 6-phospho-D-glucono-1-5-lactone → H+ + 6-Phospho-D-gluconate  (cytosol)

15. Deoxyribokinase (rxn01987), EC 2.7.1.15
   ADP + deoxyribose-5-phosphate ⇌ ATP + Thyminose  (cytosol)

16. glyceraldehyde ferredoxin oxidoreductase (rxn14108), EC 1.2.7.5
   H2O + D-Glyceraldehyde + Oxidizedferredoxin ⇌ H+ + Glycerate + Reducedferredoxin  (cytosol)

17. glycerate kinase (rxn08647), EC 2.7.1.31
   ATP + Glycerate → ADP + 2-Phospho-D-glycerate  (cytosol)